One subsystem of Aliivibrio_sp_A17_bc61_testmultiplegenomes (TheMEMOLab/SalmonMicrobialGenomeAtlas_SMGA), a genome-scale metabolic model of an organism or community that the file does not name: 6 reactions and 10 genes.
The model file names no subsystems; reactions are grouped by the subsystem or pathway that their identifiers have in BiGG, VMH, KEGG or MetaCyc, so a group may be only a fragment of its pathway.

1. Propionyladenylate CoA propionyltransferase, EC 6.2.1.1, 6.2.1.17
   CoA + Propinol adenylate -> H+ + AMP + Propanoyl-CoA  (cytosol)
   Genes: Aliivibrio_sp._A17_bc61__testmultiplegenomes.RAST.CDS.2133

2. propanoyl CoA phosphate propanoyltransferase, EC 2.3.1.-, 2.3.1.222, 2.3.1.8
   Phosphate + Propanoyl-CoA <-> CoA + Propanoyl phosphate  (cytosol)
   Genes: Aliivibrio_sp._A17_bc61__testmultiplegenomes.RAST.CDS.488

3. propanoyl CoA formate C propanoyltransferase, EC 2.3.1.-, 2.3.1.54
   CoA + 2-Oxobutanoate <-> Formate + Propanoyl-CoA  (cytosol)
   Genes: Aliivibrio_sp._A17_bc61__testmultiplegenomes.RAST.CDS.1337 or Aliivibrio_sp._A17_bc61__testmultiplegenomes.RAST.CDS.4052

4. glycerone phosphate phosphate lyase methylglyoxal forming, EC 4.2.3.3
   Dihydroxyacetone phosphate -> Phosphate + Methylglyoxal  (cytosol)
   Genes: Aliivibrio_sp._A17_bc61__testmultiplegenomes.RAST.CDS.1372

5. Propane 1 3 diol NAD plus 1 oxidoreductase, EC 1.1.1.1, 1.1.1.202
   H+ + NADH + Propanal <-> NAD+ + 1-Propanol  (cytosol)
   Genes: Aliivibrio_sp._A17_bc61__testmultiplegenomes.RAST.CDS.2762 or Aliivibrio_sp._A17_bc61__testmultiplegenomes.RAST.CDS.2765 or Aliivibrio_sp._A17_bc61__testmultiplegenomes.RAST.CDS.877 or Aliivibrio_sp._A17_bc61__testmultiplegenomes.RAST.CDS.591

6. 2S 3R 3 Hydroxybutane 1 2 3 tricarboxylate hydro lyase, EC 4.2.1.99
   Methylisocitrate <-> H2O + Cis-2-Methylaconitate  (cytosol)
   Genes: Aliivibrio_sp._A17_bc61__testmultiplegenomes.RAST.CDS.1913

Subsystem: Propanoate metabolism